Pyrimidine catabolism in Corynebacterium ammoniagenes DSM 20306
Subsystem of AGORA 1.03 Corynebacterium ammoniagenes DSM 20306, a genome-scale metabolic model of Corynebacterium ammoniagenes DSM 20306. It holds 10 reactions and 6 genes.

1. Beta-Ureidopropionase (D-3-Amino-Isobutanoate Forming) (BUP2)
   3-Ureidoisobutyrate + H2O + 2 H+ -> D-3-Amino-isobutanoate + CO2 + Ammonium  (cytosol)
   Genes: g.2775.peg.1975

2. DUTP Diphosphatase (DUTPDP), EC 3.6.1.-, 3.6.1.23, 3.6.1.9
   dUTP + H2O -> dUMP + H+ + Diphosphate  (cytosol)
   Genes: g.2775.peg.1847 or g.2775.peg.1000

3. 5-Nucleotidase (dUMP) (NTD1), EC 3.1.3.5, 3.1.3.89
   dUMP + H2O -> Deoxyuridine + phosphate  (cytosol)
   Genes: g.2775.peg.1862 or g.2775.peg.334

4. 5-Nucleotidase (UMP) (NTD2), EC 3.1.3.5
   H2O + UMP -> phosphate + Uridine  (cytosol)
   Genes: g.2775.peg.1862 or g.2775.peg.334

5. 5-Nucleotidase (dCMP) (NTD3), EC 3.1.3.5, 3.1.3.89
   dCMP + H2O -> Deoxycytidine + phosphate  (cytosol)
   Genes: g.2775.peg.334 or g.2775.peg.1862

6. Deoxycytidine Deaminase (DCYTD), EC 3.5.4.5
   Deoxycytidine + H2O + H+ -> Deoxyuridine + Ammonium  (cytosol)
   Genes: g.2775.peg.1236

7. 5-Nucleotidase (CMP) (NTD4), EC 3.1.3.5, 3.1.3.91
   CMP + H2O -> Cytidine + phosphate  (cytosol)
   Genes: g.2775.peg.334 or g.2775.peg.1862

8. Cytidine Deaminase (CYTD), EC 3.5.4.5
   Cytidine + H2O + H+ -> Ammonium + Uridine  (cytosol)
   Genes: g.2775.peg.1236

9. 5-Nucleotidase (dTMP) (NTD5), EC 3.1.3.35, 3.1.3.5, 3.1.3.89
   dTMP + H2O -> phosphate + Thymidine  (cytosol)
   Genes: g.2775.peg.334 or g.2775.peg.1862

10. B-Ureidopropionase (UPPN), EC 3.5.1.6
   N-carbamoyl-beta-alaninate + H2O + 2 H+ -> beta-alanine + CO2 + Ammonium  (cytosol)
   Genes: g.2775.peg.1975

Genes: g.2775.peg.1975, g.2775.peg.1236, g.2775.peg.1847, g.2775.peg.1000, g.2775.peg.1862, g.2775.peg.334